AGORA2 Sarcina nov ERR2221238: genome-scale metabolic model of Sarcina nov ERR2221238 (version 2.01)
AGORA2 reconstructs the metabolism of human-associated microbes: drafts from KBase/ModelSEED refined with the DEMETER pipeline (Heinken et al. 2023, PMID 36658342).

The model has 1172 reactions, 1067 metabolites and 841 genes. Metabolites by compartment: cytosol 943, extracellular space 124.

Subsystems (reactions, genes):
- Glycerophospholipid metabolism: 175, 28
- Exchange/demand reaction: 134, 112
- Transport, extracellular: 129, 167
- Fatty acid synthesis: 88, 8
- Nucleotide interconversion: 58, 41
- Cell wall biosynthesis: 53, 21
- Glycolysis/gluconeogenesis: 31, 37
- Vitamin B12 metabolism: 27, 15
- Pyrimidine synthesis: 23, 20
- Valine, leucine, and isoleucine metabolism: 22, 12
- Folate metabolism: 22, 18
- Pyruvate metabolism: 19, 24
- Methionine and cysteine metabolism: 18, 16
- Peptide metabolism: 18, 6
- Pentose phosphate pathway: 17, 23
- NAD metabolism: 16, 14
- Pyrimidine catabolism: 16, 12
- Arginine and proline metabolism: 14, 31
- Aminosugar metabolism: 14, 25
- Terpenoid backbone biosynthesis: 14, 10
- Ubiquinone and other terpenoid-quinone biosynthesis: 13, 1
- Reactions with no subsystem: 13, 14
- Starch and sucrose metabolism: 12, 20
- Glycine, serine, alanine, and threonine metabolism: 12, 17
- Purine synthesis: 11, 9
- Histidine metabolism: 11, 14
- Purine catabolism: 10, 14
- CoA synthesis: 10, 8
- Vitamin B2 metabolism: 10, 8
- Phenylalanine metabolism: 10, 12
- Pentose and glucuronate interconversions: 9, 10
- Thiamine metabolism: 9, 12
- Fatty acid oxidation: 8, 4
- Urea cycle: 8, 8
- Alanine and aspartate metabolism: 8, 12
- Vitamin B6 metabolism: 7, 4
- Tryptophan metabolism: 7, 6
- Lysine metabolism: 6, 7
- Fructose and mannose metabolism: 6, 13
- Glyoxylate and dicarboxylate metabolism: 6, 7
- Plant polysaccharide degradation: 5, 8
- Heme synthesis: 5, 5
- Citric acid cycle: 5, 3
- Galactose metabolism: 5, 12
- Glutamate metabolism: 5, 11
- Tyrosine metabolism: 4, 7
- Propanoate metabolism: 4, 5
- Beta-alanine metabolism: 4, 2
- Nucleotide salvage pathway: 4, 5
- Cholesterol metabolism: 4, 5
- Butanoate metabolism: 3, 3
- Glutathione metabolism: 3, 7
- Unassigned: 3, 2
- Biotin metabolism: 2, 3
- Others: 2, 2
- Sulfur metabolism: 2, 2
- Nucleotide sugar metabolism: 2, 3
- Lipopolysaccharide biosynthesis: 2, 2
- tRNA Charging: 2, 2
- Nitrogen metabolism: 2, 1
- ROS detoxification: 2, 3
- Aminobenzoate degradation: 1, 3
- Benzoate degradation: 1, 1
- Tetrahydrobiopterin metabolism: 1, 1
- Miscellaneous: 1, 2
- Biosynthesis of siderophore group nonribosomal peptides: 1, 1
- Squalene and cholesterol synthesis: 1, 2
- Oxidative phosphorylation: 1, 1
- Selenoamino acid metabolism: 1, 1